blankName (saracardoso/Metabolic_Models): Fatty acid oxidation (part 3 of 3)
Organism: Homo sapiens
455 reactions and 65 genes.

302. RE3169R, EC 1.1.1.35
   H+ + NADPH + trans,cis,cis,cis,cis-2,10,13,16,19-docosapentaenoyl-CoA <=> 10,13,16,19-docosatetraenoyl-CoA + NADP+  (endoplasmic reticulum)
   Genes: ELOVL1
   Evidence: PMID 10970790

303. RE3174R
   10,13,16,19-docosatetraenoyl-CoA + H+ + malonyl-CoA => CO2 + CoA + 3-oxo-tetracosa-12,15,18,21-all-cis-tetraenoyl-CoA  (endoplasmic reticulum)
   Genes: ELOVL5 or ELOVL1 or ELOVL6 or ELOVL2
   Evidence: PMID 10970790

304. RE3175R
   H+ + NADPH + 3-oxo-tetracosa-12,15,18,21-all-cis-tetraenoyl-CoA <=> NADP+ + 3(S)-hydroxy-tetracosa-12,15,18,21-all-cis-tetraenoyl-CoA  (endoplasmic reticulum)
   Genes: ELOVL1
   Evidence: PMID 10970790

305. RE3176R
   3(S)-hydroxy-tetracosa-12,15,18,21-all-cis-tetraenoyl-CoA <=> H2O + trans,cis,cis,cis,cis-2,12,15,18,21-tetracosapentaenoyl-CoA  (endoplasmic reticulum)
   Genes: ELOVL1
   Evidence: PMID 10970790
   MetaNetX MNXR103827

306. RE3173R
   H+ + NADPH + trans,cis,cis,cis,cis-2,12,15,18,21-tetracosapentaenoyl-CoA <=> 12,15,18,21-tetracosatetraenoyl-CoA + NADP+  (endoplasmic reticulum)
   Genes: ELOVL1
   Evidence: PMID 10970790
   MetaNetX MNXR103824

307. RE3120R, EC 1.2.1.48
   (5Z,8Z,11Z,14Z,17Z)-eicosapentaenoyl-CoA + H+ + malonyl-CoA => CO2 + CoA + 3-oxo-docosa-7,10,13,16,19-all-cis-pentaenoyl-CoA  (endoplasmic reticulum)
   Genes: ELOVL5 or ELOVL1 or ELOVL6 or ELOVL2
   Evidence: PMID 10970790

308. RE3121R, EC 6.2.1.24
   H+ + NADPH + 3-oxo-docosa-7,10,13,16,19-all-cis-pentaenoyl-CoA <=> NADP+ + 3(S)-hydroxy-docosa-7,10,13,16,19-all-cis-pentaenoyl-CoA  (endoplasmic reticulum)
   Genes: ELOVL1
   Evidence: PMID 10970790

309. RE3122R, EC 1.2.1.48
   3(S)-hydroxy-docosa-7,10,13,16,19-all-cis-pentaenoyl-CoA <=> H2O + 2-trans-7,10,13,16,19-all-cis-docosahexaenoyl-CoA  (endoplasmic reticulum)
   Genes: ELOVL1
   Evidence: PMID 10970790

310. RE3119R, EC 1.14.11.18
   H+ + NADPH + 2-trans-7,10,13,16,19-all-cis-docosahexaenoyl-CoA <=> (7Z,10Z,13Z,16Z,19Z)-docosapentaenoyl-CoA + NADP+  (endoplasmic reticulum)
   Genes: ELOVL1
   Evidence: PMID 10970790

311. RE3147C
   (4Z,7Z,10Z,13Z,16Z,19Z)-docosahexaenoyl-CoA + 3 H+ + NADPH => (7Z,10Z,13Z,16Z)-docosatetraenoyl-CoA + NADP+  (cytosol)
   Evidence: PMID 10970790 Closed in the default model.

312. RE3148C
   (7Z,10Z,13Z,16Z)-docosatetraenoyl-CoA + malonyl-CoA => 3-oxo-tetracosa-9,12,15,18,21-all-cis-pentaenoyl-CoA + CO2 + CoA + H+  (cytosol)
   Genes: ELOVL5 or ELOVL4 or ELOVL6 or ELOVL2
   Evidence: PMID 10970790 Closed in the default model.

313. RE3147R
   (4Z,7Z,10Z,13Z,16Z,19Z)-docosahexaenoyl-CoA + 3 H+ + NADPH <=> (7Z,10Z,13Z,16Z)-docosatetraenoyl-CoA + NADP+  (endoplasmic reticulum)
   Genes: ELOVL1
   Evidence: PMID 10970790

314. RE3161R
   H+ + linoleoyl-CoA + malonyl-CoA => CO2 + CoA + 3-oxoeicosa-cis,cis-11,14-dienoyl-CoA  (endoplasmic reticulum)
   Genes: ELOVL5 or ELOVL1 or ELOVL6 or ELOVL2
   Evidence: PMID 10970790

315. RE3162R
   H+ + NADPH + 3-oxoeicosa-cis,cis-11,14-dienoyl-CoA <=> NADP+ + (3S)-hydroxy-eicosa-cis,cis-11,14-dienoyl-CoA  (endoplasmic reticulum)
   Genes: ELOVL1
   Evidence: PMID 10970790

316. RE3163R
   (3S)-hydroxy-eicosa-cis,cis-11,14-dienoyl-CoA <=> H2O + trans,cis,cis-2,11,14-eicosatrienoyl-CoA  (endoplasmic reticulum)
   Genes: ELOVL1
   Evidence: PMID 10970790

317. RE3164R
   H+ + NADPH + trans,cis,cis-2,11,14-eicosatrienoyl-CoA <=> (11Z,14Z)-eicosadienoyl-CoA + NADP+  (endoplasmic reticulum)
   Genes: ELOVL1
   Evidence: PMID 10970790

318. RE3165R
   dihomo-gamma-linolenoyl-CoA + H+ + malonyl-CoA => CO2 + CoA + 3-oxo-docosa-cis,cis,cis-10,13,16-trienoyl-CoA  (endoplasmic reticulum)
   Genes: ELOVL5 or ELOVL1 or ELOVL6 or ELOVL2
   Evidence: PMID 10970790

319. RE3166R, EC 6.2.1.3
   H+ + NADPH + 3-oxo-docosa-cis,cis,cis-10,13,16-trienoyl-CoA <=> NADP+ + 3(S)-hydroxy-10,13,16-all-cis-docosatrienoyl-CoA  (endoplasmic reticulum)
   Genes: ELOVL1
   Evidence: PMID 10970790

320. RE3167R, EC 1.3.1.70
   3(S)-hydroxy-10,13,16-all-cis-docosatrienoyl-CoA <=> H2O + trans,cis,cis,cis-2,10,13,16-docosatetraenoyl-CoA  (endoplasmic reticulum)
   Genes: ELOVL1
   Evidence: PMID 10970790

321. RE3168R, EC 2.3.1.16
   H+ + NADPH + trans,cis,cis,cis-2,10,13,16-docosatetraenoyl-CoA <=> 10,13,16-docosatrienoyl-CoA + NADP+  (endoplasmic reticulum)
   Genes: ELOVL1
   Evidence: PMID 10970790

322. Transport of 2-Methylcrotonoyl Coenzyme A into Cytosol
   tiglyl-CoA [mitochondria] <=> tiglyl-CoA [cytosol]
   Genes: DBI
   Evidence: PMID 20511713, 11859412, 16908521, 8001684
   MetaNetX MNXR94807

323. Transport of (R)-3-Hydroxybutanoyl Coenzyme A into Cytosol
   (R)-3-hydroxybutanoyl-CoA [mitochondria] <=> (R)-3-hydroxybutanoyl-CoA [cytosol]
   Genes: DBI
   Evidence: PMID 20511713, 11859412, 16908521, 8001684
   MetaNetX MNXR94892

324. Transport of Decenoyl Carnitine into Extra Cellular Space
   Decenoyl Carnitine [cytosol] => Decenoyl Carnitine [extracellular]
   Evidence: PMID 19720082 Closed in the default model.

325. Transport of Butyryl Carnitine into the Extra Cellular Space, EC 1.1.1.62
   O-butanoylcarnitine [cytosol] => O-butanoylcarnitine [extracellular]
   Evidence: PMID 19720082
   MetaNetX MNXR96415

326. Transport of Octenoyl Carnitine into the Extra Cellular Space
   Octenoyl Carnitine [cytosol] => Octenoyl Carnitine [extracellular]
   Evidence: PMID 12828998 Closed in the default model.

327. Transport of Octanoyl Carnitine into the Extra Cellular Space
   L-octanoylcarnitine [cytosol] => L-octanoylcarnitine [extracellular]
   Evidence: PMID 19720082
   MetaNetX MNXR96429 Closed in the default model.

328. Transport of Decanoate (N-C10:0) into the E.R. by Diffusion
   decanoic acid [cytosol] <=> decanoic acid [endoplasmic reticulum]
   Evidence: PMID 20086080, 16829065, 19801636, 10446294
   MetaNetX MNXR97181

329. Fatty Acid Omega Oxidation (Mc10->W-Ohmc10), Endoplasmatic Reticulum
   H+ + NADPH + O2 + decanoic acid => H2O + NADP+ + W-Hydroxydecanoicacid  (endoplasmic reticulum)
   Genes: CYP4F2 and CYP4F3
   MetaNetX MNXR99380

330. Transport of W-Hydroxydecanoic Acid by Diffusion
   W-Hydroxydecanoicacid [endoplasmic reticulum] <=> W-Hydroxydecanoicacid [cytosol]
   Evidence: PMID 10331655, 11478366
   MetaNetX MNXR102185

331. Fatty Acid Omega Oxidation (W-Ohmc10->Dc10)
   H2O + 2 NAD+ + W-Hydroxydecanoicacid => 3 H+ + 2 NADH + Sebacicacid  (cytosol)
   Genes: ALDH3A2 and ADH5
   MetaNetX MNXR99381

332. Activation of Sebacic Acidd
   ATP + CoA + Sebacicacid => AMP + PPi + Sebacoyl Coenzyme A  (cytosol)
   Evidence: PMID 16103133
   MetaNetX MNXR104305 Closed in the default model.

333. Transport of Dodecenoyl Carnitine into Extra Cellular Space
   Dodecenoyl Carnitine [cytosol] => Dodecenoyl Carnitine [extracellular]
   Evidence: PMID 20026021 Closed in the default model.

334. Transport of Decadienoyl Carnitine into the Extra Cellular Space
   Decadienoyl Carnitine [cytosol] => Decadienoyl Carnitine [extracellular]
   Evidence: PMID 21215187 Closed in the default model.

335. Absorption Or Uptake of 13-Docosenoic Acid into Cells
   ATP [cytosol] + cis-erucic acid [extracellular] + CoA [cytosol] => AMP [cytosol] + PPi [cytosol] + 13-Docosenoyl Coenzyme A [cytosol]
   Genes: SLC27A5 or SLC27A6 or SLC27A1 or SLC27A2 or SLC27A3 or SLC27A4
   Evidence: PMID 16868315, 17901542, 16357361, 17495600

336. Transport of Docosanoic Acid by Diffusion
   behenic acid [cytosol] <=> behenic acid [endoplasmic reticulum]
   Evidence: PMID 10331655, 11478365

337. Fatty Acid Omega Oxidation by Hydroxylases (C22->C22Dc), Endoplasmatic Reticulum
   behenic acid + 2 H+ + 3 NADPH + 3 O2 => 4 H2O + 3 NADP+ + Docosanedioicacid  (endoplasmic reticulum)
   Genes: CYP4F2 and CYP4F3
   Evidence: PMID 15716582, 19783438 Closed in the default model.

338. Transport of Docosanedioic Acid by Diffusion
   Docosanedioicacid [endoplasmic reticulum] => Docosanedioicacid [cytosol]
   Evidence: PMID 10331655, 11478366 Closed in the default model.

339. Excretion of Docosanedioic Acid
   Docosanedioicacid [cytosol] <=> Docosanedioicacid [extracellular]
   Evidence: PMID 15716582

340. Fatty Acid Omega Oxidation (C22->W-Ohc22), Endoplasmatic Reticulum
   behenic acid + NADPH + O2 => H2O + NADP+ + W-Hydroxydocosanoicacid  (endoplasmic reticulum)
   Genes: CYP4F2 and CYP4F3
   Evidence: PMID 15716582, 19783438

341. Transport of W-Hydroxydocosanoic Acid by Diffusion
   W-Hydroxydocosanoicacid [endoplasmic reticulum] <=> W-Hydroxydocosanoicacid [cytosol]
   Evidence: PMID 10331655, 11478366

342. Fatty Acid Omega Oxidation (W-Ohc22->C22Dc)
   H2O + 2 NAD+ + W-Hydroxydocosanoicacid => 2 H+ + 2 NADH + Docosanedioicacid  (cytosol)
   Genes: ALDH3A2 and ADH5
   Evidence: PMID 15716582

343. Fatty Acid Beta Oxidation (C10:1->C8:0), Peroxisomal
   (2E)-decenoyl-CoA + CoA + H2O + NAD+ => acetyl-CoA + H+ + NADH + octanoyl-CoA  (peroxisome)
   Genes: ACAA1 and EHHADH and HSD17B4
   Evidence: PMID 20558530 Closed in the default model.

344. Fatty Acid Beta Xoidation (C12:1->C10), Peroxisomal
   (2E)-dodecenoyl-CoA + CoA + H2O + NAD+ => acetyl-CoA + decanoyl-CoA + H+ + NADH  (peroxisome)
   Genes: ACAA1 and EHHADH and HSD17B4
   Evidence: PMID 10709653, 11296696, 11330072, 16766224

345. Fatty Acid Alpha Oxidation (2-Hydroxyphytanoyl Coenzyme A) (NADP), Peroxisomal
   2-hydroxyphytanoyl-CoA + H2O + NADP+ => formyl-CoA + 2 H+ + NADPH + pristanic acid  (peroxisome)
   Genes: ALDH3A2 and HACL1
   Evidence: PMID 11356164, 8144536
   MetaNetX MNXR99292

346. Fatty Acid Alpha Oxidation (2-Hydroxyphytanoyl Coenzyme A) (NAD), Peroxisomal
   2-hydroxyphytanoyl-CoA + H2O + NAD+ => formyl-CoA + 2 H+ + NADH + pristanic acid  (peroxisome)
   Genes: ALDH3A2 and HACL1
   Evidence: PMID 11591435
   MetaNetX MNXR99293

347. Fatty Acid Omega Oxidation (C16->W-Ohc16), Endoplasmatic Reticulum
   H+ + NADPH + O2 + palmitate => H2O + NADP+ + 16-hydroxyhexadecanoic acid  (endoplasmic reticulum)
   Genes: CYP4F2 and CYP4F3
   Evidence: PMID 4703570, 9827430, 15060085 Closed in the default model.

348. Transport of W-Hydroxypalmitic Acid by Diffusion
   16-hydroxyhexadecanoic acid [endoplasmic reticulum] => 16-hydroxyhexadecanoic acid [cytosol]
   Evidence: PMID 10331655, 11478366 Closed in the default model.

349. Fatty Acid Omega Oxidation (W-Ohc16->C16Dc)
   16-hydroxyhexadecanoic acid + H2O + 2 NAD+ => 3 H+ + 2 NADH + Hexadecanediocacid  (cytosol)
   Genes: ALDH3A2 and ADH5
   Evidence: PMID 15060085, 4062873

350. Transport of Hexadecanedioc Acid by Diffusion
   Hexadecanediocacid [cytosol] <=> Hexadecanediocacid [endoplasmic reticulum]
   Evidence: PMID 10331655, 11478366

351. Fatty Acid Activation (C16Dc), Endoplasmatic Reticulum
   ATP + CoA + Hexadecanediocacid => AMP + PPi + Hexadecanedioyl Coenzyme A  (endoplasmic reticulum)
   Genes: ACSL5
   Evidence: PMID 15060085, 4062873

352. Transport of Hexadecanedioyl Coa
   Hexadecanedioyl Coenzyme A [endoplasmic reticulum] <=> Hexadecanedioyl Coenzyme A [cytosol]
   Genes: DBI
   Evidence: PMID 20511713, 11859412, 16908521, 8001684

353. Transport of Hexadecanedioyl Coa
   Hexadecanedioyl Coenzyme A [endoplasmic reticulum] => Hexadecanedioyl Coenzyme A [peroxisome]
   Genes: DBI
   Evidence: PMID 20511713, 11859412, 16908521, 8001684

354. Fatty Acid Beta Oxidation (C16Dc->C14Dc), Peroxisomal
   CoA + H2O + NAD+ + O2 + Hexadecanedioyl Coenzyme A => acetyl-CoA + H+ + H2O2 + NADH + Tetradecanedioyl Coenzyme A  (peroxisome)
   Genes: ACAA1 and EHHADH and HSD17B4 and ACOX1
   Evidence: PMID 15060085, 9827430

355. Fatty Acid Beta Oxidation (C14Dc->C12Dc), Peroxisomal
   CoA + H2O + NAD+ + O2 + Tetradecanedioyl Coenzyme A => acetyl-CoA + H+ + H2O2 + NADH + Dodecanedioyl Coenzyme A  (peroxisome)
   Genes: ACAA1 and EHHADH and HSD17B4 and ACOX1
   Evidence: PMID 15060085, 9827430, 12651823

356. Thioesterification of Dodecanedioyl Coenzyme A for Release into Cytosol
   H2O + Dodecanedioyl Coenzyme A => CoA + H+ + Dodecanedioic Acid  (peroxisome)
   Genes: ACOT8
   Evidence: PMID 15007068, 18538142, 16141203

357. Transport of Dodecanedioic Acid by Diffusion
   Dodecanedioic Acid [peroxisome] <=> Dodecanedioic Acid [cytosol]
   Evidence: PMID 20086080, 16829065, 19801636, 10446294

358. Activation of Dodecanedioic Acid
   ATP + CoA + Dodecanedioic Acid => AMP + PPi + Dodecanedioyl Coenzyme A  (cytosol)
   Evidence: PMID 16103133 Closed in the default model.

359. Fatty Acid Beta Oxidation (C12Dc->C10Dc), Peroxisomal
   CoA + H2O + NAD+ + O2 + Dodecanedioyl Coenzyme A => acetyl-CoA + H+ + H2O2 + NADH + Sebacoyl Coenzyme A  (peroxisome)
   Genes: ACAA1 and EHHADH and HSD17B4 and ACOX1
   Evidence: PMID 15060085, 9827430, 20543534

360. Fatty Acid Beta Oxidation (C10Dc->C8Dc)
   CoA + H2O + NAD+ + O2 + Sebacoyl Coenzyme A => acetyl-CoA + H+ + H2O2 + NADH + Suberyl Coenzyme A  (peroxisome)
   Genes: ACAA1 and EHHADH and HSD17B4 and ACOX1
   Evidence: PMID 15060085, 9827430

361. Fatty Acid Beta Oxidation (C8Dc->C6Dc), Peroxisomal
   CoA + H2O + NAD+ + O2 + Suberyl Coenzyme A => acetyl-CoA + H+ + H2O2 + NADH + Adipoyl Coenzyme A  (peroxisome)
   Genes: ACAA1 and EHHADH and HSD17B4 and ACOX1
   Evidence: PMID 15060085, 9827430

362. Production of Adipoyl Carnitine
   L-carnitine + Adipoyl Coenzyme A <=> CoA + Adipoyl Carnitine  (peroxisome)
   Genes: CROT
   Evidence: PMID 15060085, 18264800, 20560540
   MetaNetX MNXR95475

363. Thioesterification of Adipoyl Coenzyme A for Release into Cytosol
   H2O + Adipoyl Coenzyme A => CoA + H+ + Adipic Acid  (peroxisome)
   Genes: ACOT8
   Evidence: PMID 15007068, 18538142, 16141203
   MetaNetX MNXR95476

364. Transport into Cytosol (Diffusion)
   Adipic Acid [peroxisome] <=> Adipic Acid [cytosol]
   Evidence: PMID 20086080, 16829065, 19801636, 10446294
   MetaNetX MNXR95474

365. Activation of Adipic Acid for Formation of Adipoyl Carnitine
   ATP + CoA + Adipic Acid => AMP + PPi + Adipoyl Coenzyme A  (cytosol)
   Evidence: PMID 16103133
   MetaNetX MNXR95473 Closed in the default model.

366. Fatty Acid Beta Oxidation (C6Dc->C4Dc), Peroxisomal
   CoA + H2O + NAD+ + O2 + Adipoyl Coenzyme A => acetyl-CoA + H+ + H2O2 + NADH + succinyl-CoA  (peroxisome)
   Genes: ACAA1 and EHHADH and HSD17B4 and ACOX1
   Evidence: PMID 15060085, 9827430 Closed in the default model.

367. Production of Succinyl Carnitine
   L-carnitine + succinyl-CoA <=> CoA + Succinyl Carnitine  (peroxisome)
   Genes: CROT
   Evidence: PMID 15060085, 18264800, 20560540
   MetaNetX MNXR104616

368. Thioesterification of Succinyl Coenzyme A for Release into Cytosol
   H2O + succinyl-CoA => CoA + H+ + succinate  (peroxisome)
   Genes: ACOT8 or ACOT4
   Evidence: PMID 15007068, 18538142, 16141203
   Rhea 11517, 11516; MetaNetX MNXR104617

369. Formation of 3-Hydroxy-Adipoyl Coa, EC 1.3.3.6, 4.2.1.17
   H2O + O2 + Adipoyl Coenzyme A => H2O2 + 3-Hydroxy-Adipoyl Coenzyme A  (peroxisome)
   Genes: (EHHADH and ACOX1) or (ECH1 and ACOX1)
   Evidence: PMID 2739576 Closed in the default model.

370. Formation of 3-Hydroxy-Adipate
   H2O + 3-Hydroxy-Adipoyl Coenzyme A => CoA + H+ + 3-Hydroxy-Adipate  (peroxisome)
   Evidence: PMID 2739576 Closed in the default model.

371. Thioesterification of Suberyl Coenzyme A for Release into Cytosol
   H2O + Suberyl Coenzyme A => CoA + H+ + Suberic Acid  (peroxisome)
   Genes: ACOT8
   Evidence: PMID 15007068, 18538142, 16141203
   MetaNetX MNXR104277

372. Transport of Suberic Acid into Cytosol (Diffusion)
   Suberic Acid [peroxisome] <=> Suberic Acid [cytosol]
   Evidence: PMID 20086080, 16829065, 19801636, 10446294
   MetaNetX MNXR104609

373. Activation of Suberic Acid for Formation of Suberyl Carnitine
   ATP + CoA + Suberic Acid => AMP + PPi + Suberyl Coenzyme A  (cytosol)
   Evidence: PMID 16103133
   MetaNetX MNXR104610 Closed in the default model.

374. Production of Suberyl Carnitine
   L-carnitine + Suberyl Coenzyme A <=> CoA + Suberyl Carnitine  (peroxisome)
   Genes: CROT
   Evidence: PMID 15060085, 18264800, 20560540
   MetaNetX MNXR96430

375. Formation of 3-Hydoxy-Suberyl Coa, EC 1.3.3.6, 4.2.1.17
   H2O + O2 + Suberyl Coenzyme A => H2O2 + 3-Hydoxy-Suberyl Coenzyme A  (peroxisome)
   Genes: (EHHADH and ACOX1) or (ECH1 and ACOX1) Closed in the default model.

376. Formation of 3-Hydoxy-Suberic Acid
   H2O + 3-Hydoxy-Suberyl Coenzyme A => CoA + H+ + 3-Hydoxy-Suberic Acid  (peroxisome) Closed in the default model.

377. Production of Sebacoyl Carnitine
   L-carnitine + Sebacoyl Coenzyme A <=> CoA + Sebacoyl Carnitine  (peroxisome)
   Genes: CROT
   Evidence: PMID 15060085, 18264800, 20560540
   MetaNetX MNXR96375

378. Thioesterification of Sebacoylcoa for Release into Cytosol
   H2O + Sebacoyl Coenzyme A => CoA + H+ + Sebacicacid  (peroxisome)
   Genes: ACOT8
   Evidence: PMID 15007068, 18538142, 16141203
   MetaNetX MNXR104307 Closed in the default model.

379. Transport of Sebacic Acid into Cytosol (Diffusion)
   Sebacicacid [peroxisome] => Sebacicacid [cytosol]
   Evidence: PMID 20086080, 16829065, 19801636, 10446294
   MetaNetX MNXR104306 Closed in the default model.

380. Formation of 3-Hydroxy-Sebacoyl Coa, EC 1.3.3.6, 4.2.1.17
   H2O + O2 + Sebacoyl Coenzyme A => H2O2 + 3-Hydroxy-Sebacoyl Coenzyme A  (peroxisome)
   Genes: (EHHADH and ACOX1) or (ECH1 and ACOX1)
   Evidence: PMID 8295400, 14708889, 1444166 Closed in the default model.

381. Formation of 3-Hydroxy-Sebacic Acid
   H2O + 3-Hydroxy-Sebacoyl Coenzyme A => CoA + H+ + 3-Hydroxy-Sebacic Acid  (peroxisome)
   Evidence: PMID 8295400, 14708889, 1444166 Closed in the default model.

382. Production of Dodecanedioyl Carnitine
   L-carnitine + Dodecanedioyl Coenzyme A <=> CoA + Dodecanedioyl Carnitine  (peroxisome)
   Genes: CROT
   Evidence: PMID 15060085, 18264800, 20560540

383. Fatty Acid Beta Oxidation (C17->C15), Mitochondrial
   CoA + FAD + H2O + heptadecanoyl-CoA + NAD+ => acetyl-CoA + FADH2 + H+ + NADH + pentadecanoyl-CoA  (mitochondria)
   Genes: ACADVL and HADHA and HADHB
   Evidence: PMID 18391478
   MetaNetX MNXR99311 Closed in the default model.

384. Beta Oxidation of Long Chain Fatty Acid (Odd Chain), EC 1.3.99.3
   6 CoA + 6 FAD + 6 H2O + 6 NAD+ + pentadecanoyl-CoA => 6 acetyl-CoA + 6 FADH2 + 6 H+ + 6 NADH + propanoyl-CoA  (mitochondria)
   Genes: ACADM or ACADS
   Evidence: PMID 2565344
   MetaNetX MNXR99291

385. Fatty Acid Beta Oxidation (C15->C13), Mitochondrial
   CoA + FAD + H2O + NAD+ + pentadecanoyl-CoA => acetyl-CoA + FADH2 + H+ + NADH + Tridecanoyl Coenzyme A  (mitochondria)
   Genes: ACADVL and HADHA and HADHB
   Evidence: PMID 18391478

386. Fatty Acid Beta Oxidation (C13->C11), Mitochondrial
   CoA + FAD + H2O + NAD+ + Tridecanoyl Coenzyme A => acetyl-CoA + FADH2 + H+ + NADH + Undecanoyl Coenzyme A  (mitochondria)
   Genes: ACADVL and HADHA and HADHB
   Evidence: PMID 18391478

387. Fatty Acid Beta Oxidation (C11->C9), Mitochondrial
   CoA + FAD + H2O + NAD+ + Undecanoyl Coenzyme A => acetyl-CoA + FADH2 + H+ + NADH + Nonanoyl Coenzyme A  (mitochondria)
   Genes: ACADM and ECHS1 and HADH and ACAA2
   Evidence: PMID 18391478

388. Fatty Acid Beta Oxidation (C9->C7), Mitochondrial
   CoA + FAD + H2O + NAD+ + Nonanoyl Coenzyme A => acetyl-CoA + FADH2 + H+ + NADH + Heptanoyl Coenzyme A  (mitochondria)
   Genes: ACADM and ECHS1 and HADH and ACAA2
   Evidence: PMID 18391478

389. Fatty Acid Beta Oxidation (C7->C5), Mitochondrial
   CoA + FAD + H2O + NAD+ + Heptanoyl Coenzyme A => acetyl-CoA + FADH2 + H+ + NADH + Pentanoyl Coenzyme A  (mitochondria)
   Genes: ACADM and ECHS1 and HADH and ACAA2
   Evidence: PMID 18391478

390. Fatty Acid Beta Oxidation (C5->C3), Mitochondrial
   CoA + FAD + H2O + NAD+ + Pentanoyl Coenzyme A => acetyl-CoA + FADH2 + H+ + NADH + propanoyl-CoA  (mitochondria)
   Genes: ACADS and ECHS1 and HADH and ACAA2
   Evidence: PMID 10200137

391. Fatty Acid Beta Oxidation (C18:2->C16:2), Mitochondrial
   CoA + FAD + H2O + linoleoyl-CoA + NAD+ => acetyl-CoA + FADH2 + H+ + NADH + 7,10-Hexadecadienoyl Coenzyme A  (mitochondria)
   Genes: ACADVL and HADHA and HADHB Closed in the default model.

392. Fatty Acid Beta Oxidation (C16:2->C14:2), Mitochondrial
   CoA + FAD + H2O + NAD+ + 7,10-Hexadecadienoyl Coenzyme A => acetyl-CoA + FADH2 + H+ + NADH + 5,8-Tetradecadienoyl Coenzyme A  (mitochondria)
   Genes: ACADVL and HADHA and HADHB
   Evidence: PMID 20195903, 20490924, 17143551 Closed in the default model.

393. Fatty Acid Beta Oxidation (C18:2->C18:2Oh), Mitochondrial
   FAD + H2O + linoleoyl-CoA => FADH2 + 3-Hydroxyoctadecadienoyl Coenzyme A  (mitochondria)
   Genes: ACADVL and HADHA
   Evidence: PMID 9510849

394. Transport of 3-Hydroxyoctadecadienoyl Coenzyme A from Mitochondria into Cytosol
   3-Hydroxyoctadecadienoyl Coenzyme A [mitochondria] <=> 3-Hydroxyoctadecadienoyl Coenzyme A [cytosol]
   Genes: DBI
   Evidence: PMID 20511713, 11859412, 16908521, 8001684

395. Fatty Acid Beta Oxidation (C22:5->C22:6), Mitochondrial
   (4Z,7Z,10Z,13Z,16Z)-docosapentaenoyl-CoA + FAD => FADH2 + 2,4,7,10,13,16-Docosahexenoyl Coenzyme A  (mitochondria)
   Genes: ACADVL
   Evidence: PMID 17374501

396. Fatty Acid Beta Oxidation (C22:6->C22:5), Mitochondrial
   H+ + NADPH + 2,4,7,10,13,16-Docosahexenoyl Coenzyme A => NADP+ + 3,7,10,13,16-Docosapentenoyl Coenzyme A  (mitochondria)
   Genes: DECR1
   Evidence: PMID 7818482

397. Isomerization (C22:5), Mitochondrial
   3,7,10,13,16-Docosapentenoyl Coenzyme A => 2,7,10,13,16-Docosapentenoyl Coenzyme A  (mitochondria)
   Genes: ECI1
   Evidence: PMID 15351645

398. Fatty Acid Beta Oxidation (C22:5->C20:4), Mitochondrial
   CoA + H2O + NAD+ + 2,7,10,13,16-Docosapentenoyl Coenzyme A => acetyl-CoA + H+ + NADH + 5,8,11,14-Eicosatetraenoyl Coenzyme A  (mitochondria)
   Genes: HADHA and HADHB
   Evidence: PMID 20195903, 20490924, 17143551

399. Fatty Acid Beta Oxidation (C20:4->C18:4), Mitochondrial
   CoA + FAD + H2O + NAD+ + 5,8,11,14-Eicosatetraenoyl Coenzyme A => acetyl-CoA + FADH2 + H+ + NADH + 3,6,9,12-Octadecatetraenoyl Coenzyme A  (mitochondria)
   Genes: ACADVL and HADHA and HADHB
   Evidence: PMID 20195903, 20490924, 17143551

400. Isomerization of (C18:4), Mitochondrial
   3,6,9,12-Octadecatetraenoyl Coenzyme A => 2,6,9,12-Octadecatetraenoyl Coenzyme A  (mitochondria)
   Genes: ECI1
   Evidence: PMID 15351645

401. Fatty Acid Beta Oxidation (C18:4->C16:3), Mitochondrial
   CoA + H2O + NAD+ + 2,6,9,12-Octadecatetraenoyl Coenzyme A => acetyl-CoA + H+ + NADH + 4,7,10-Hexadecatrienoyl Coenzyme A  (mitochondria)
   Genes: HADHA and HADHB
   Evidence: PMID 20195903, 20490924, 17143551

402. Fatty Acid Beta Oxidation (C22:6->C22:7), Mitochondrial
   (4Z,7Z,10Z,13Z,16Z,19Z)-docosahexaenoyl-CoA + FAD => FADH2 + 2,4,7,10,13,16,19-Docosaheptenoyl Coenzyme A  (mitochondria)
   Genes: ACADVL
   Evidence: PMID 17374501

403. Fatty Acid Beta Oxidation (C22:7->C22:6), Mitochondrial
   H+ + NADPH + 2,4,7,10,13,16,19-Docosaheptenoyl Coenzyme A => NADP+ + 3,7,10,13,16,19-Docosahexenoyl Coenzyme A  (mitochondria)
   Genes: DECR1
   Evidence: PMID 7818482

404. Isomerization (C22:6), Mitochondrial
   3,7,10,13,16,19-Docosahexenoyl Coenzyme A => 2,7,10,13,16,19-Docosahexenoyl Coenzyme A  (mitochondria)
   Genes: ECI1
   Evidence: PMID 15351645

405. Fatty Acid Beta Oxidation (C22:6->C20:5), Mitochondrial
   CoA + H2O + NAD+ + 2,7,10,13,16,19-Docosahexenoyl Coenzyme A => acetyl-CoA + H+ + NADH + 5,8,11,14,17-Eicosapentenoyl Coenzyme A  (mitochondria)
   Genes: ACADVL and HADHA and HADHB
   Evidence: PMID 20195903, 20490924, 17143551

406. Fatty Acid Beta Oxidation (C20:5->C18:5), Mitochondrial
   CoA + FAD + H2O + NAD+ + 5,8,11,14,17-Eicosapentenoyl Coenzyme A => acetyl-CoA + FADH2 + H+ + NADH + 3,6,9,12,15-Octadecapentenoyl Coenzyme A  (mitochondria)
   Genes: ACADVL and HADHA and HADHB
   Evidence: PMID 20195903, 20490924, 17143551

407. Isomerization (C18:5), Mitochondrial
   3,6,9,12,15-Octadecapentenoyl Coenzyme A => 2,6,9,12,15-Octadecapentenoyl Coenzyme A  (mitochondria)
   Genes: ECI1
   Evidence: PMID 15351645

408. Fatty Acid Beta Oxidation (C18:5->C16:4), Mitochondrial
   CoA + H2O + NAD+ + 2,6,9,12,15-Octadecapentenoyl Coenzyme A => acetyl-CoA + H+ + NADH + 4,7,10,13-Hexadecatetraenoyl Coenzyme A  (mitochondria)
   Genes: ACADVL and HADHA and HADHB
   Evidence: PMID 20195903, 20490924, 17143551

409. Hydrolysis of 5, 8, 11, 14, 17-Eicosapentenoylcoa to 5, 8, 11, 14, 17-Eicosapentenoic Acid, EC 3.1.2.2
   H2O + 5,8,11,14,17-Eicosapentenoyl Coenzyme A => CoA + H+ + 5,8,11,14,17-Eicosapentenoic Acid  (mitochondria)
   Genes: ACOT7 or ACOT8 or ACOT13 or ACOT2
   Evidence: PMID 11755680 Closed in the default model.

410. Fatty Acid Beta Oxidation (C24:1->C22:1), Peroxisomal
   (15Z)-tetracosenoyl-CoA + CoA + H2O + NAD+ + O2 => acetyl-CoA + H+ + H2O2 + NADH + 13-Docosenoyl Coenzyme A  (peroxisome)
   Genes: ACAA1 and EHHADH and HSD17B4 and ACOX1
   Evidence: PMID 20626744 Closed in the default model.

411. Fatty Acid Beta Oxidation (C22:1->C20:1), Peroxisomal
   CoA + H2O + NAD+ + O2 + 13-Docosenoyl Coenzyme A => acetyl-CoA + H+ + H2O2 + NADH + 11-Eicosenoyl Coenzyme A  (peroxisome)
   Genes: ACAA1 and EHHADH and HSD17B4 and ACOX1
   Evidence: PMID 20626744

412. Fatty Acid Beta Xoidation (C20:1->C18:1), Peroxisomal
   CoA + H2O + NAD+ + O2 + 11-Eicosenoyl Coenzyme A => acetyl-CoA + H+ + H2O2 + NADH + 9-Octadecenoyl Coenzyme A  (peroxisome)
   Genes: ACAA1 and EHHADH and HSD17B4 and ACOX1
   Evidence: PMID 20626744, 3821403

413. Fatty Acid Beta Xoidation (C18:1->C16:1), Peroxisomal
   CoA + H2O + NAD+ + O2 + 9-Octadecenoyl Coenzyme A => acetyl-CoA + H+ + H2O2 + NADH + 7-Hexadecenoyl Coenzyme A  (peroxisome)
   Genes: ACAA1 and EHHADH and HSD17B4 and ACOX1
   Evidence: PMID 10709653, 11296696, 11330072, 16766224, 3821403

414. Fatty Acid Beta Xoidation (C16:1->C14:1), Peroxisomal
   CoA + H2O + NAD+ + O2 + 7-Hexadecenoyl Coenzyme A => acetyl-CoA + H+ + H2O2 + NADH + 5-Tetradecenoyl Coenzyme A  (peroxisome)
   Genes: ACAA1 and EHHADH and HSD17B4 and ACOX1
   Evidence: PMID 10709653, 11296696, 11330072, 16766224

415. Fatty Acid Beta Xoidation (C14:1->C12:1), Peroxisomal
   CoA + H2O + NAD+ + O2 + 5-Tetradecenoyl Coenzyme A => (3Z)-dodecenoyl-CoA + acetyl-CoA + H+ + H2O2 + NADH  (peroxisome)
   Genes: ACAA1 and EHHADH and HSD17B4 and ACOX1
   Evidence: PMID 10709653, 11296696, 11330072, 16766224

416. Fatty Acid Beta Oxidation (C5->C5Oh), Mitochondrial
   3-methylcrotonyl-CoA + H2O => 3-Hydroxyisovaleryl Coenzyme A  (mitochondria)
   Evidence: PMID 8582058

417. Transport of 3-Hydroxyisovalerylcoa from Mitochondria into the Cytosol
   3-Hydroxyisovaleryl Coenzyme A [mitochondria] <=> 3-Hydroxyisovaleryl Coenzyme A [cytosol]
   Genes: DBI
   Evidence: PMID 20511713, 11859412, 16908521, 8001684

418. Fatty Acid Beta Oxidation Trans (C18:2->C16:2), Mitochondrial
   (6Z,9Z)-octadecadienoyl-CoA + CoA + FAD + H2O + NAD+ => acetyl-CoA + FADH2 + H+ + NADH + Trans7,10-Hexadecadienoyl Coenzyme A  (mitochondria)
   Genes: ACADVL and HADHA and HADHB
   Evidence: PMID 20195903, 20490924, 17143551

419. Fatty Acid Beta Oxidation (C16:2->C16:2Oh), Mitochondrial
   FAD + H2O + Trans7,10-Hexadecadienoyl Coenzyme A => FADH2 + 3-Hydroxy Trans7,10-Hexadecadienoyl Coenzyme A  (mitochondria)
   Genes: ACADVL and HADHA
   Evidence: PMID 21281499

420. Transport of 3-Hydroxy Trans7, 10-Hexadecadienoylcoa from Mitochondria into Cytosol
   3-Hydroxy Trans7,10-Hexadecadienoyl Coenzyme A [mitochondria] <=> 3-Hydroxy Trans7,10-Hexadecadienoyl Coenzyme A [cytosol]
   Genes: DBI
   Evidence: PMID 20511713, 11859412, 16908521, 8001684

421. Fatty Acid Beta Oxidation Trans (C16:2->C14:2), Mitochondrial
   CoA + FAD + H2O + NAD+ + Trans7,10-Hexadecadienoyl Coenzyme A => acetyl-CoA + FADH2 + H+ + NADH + Trans5,8Tetradecadienoyl Coenzyme A  (mitochondria)
   Genes: ACADVL and HADHA and HADHB
   Evidence: PMID 20195903, 20490924, 17143551

422. Fatty Acid Beta Oxidation (C14:2->C14:2Oh), Mitochondrial
   FAD + H2O + Trans5,8Tetradecadienoyl Coenzyme A => FADH2 + 3-Hydroxy Trans5,8Tetradecadienoyl Coenzyme A  (mitochondria)
   Genes: ACADVL and HADHA
   Evidence: PMID 21281499

423. Transport of 3-Hydroxytetradeca Dienoyl Coenzyme A from Mitochondria into Cytosol
   3-Hydroxy Trans5,8Tetradecadienoyl Coenzyme A [mitochondria] <=> 3-Hydroxy Trans5,8Tetradecadienoyl Coenzyme A [cytosol]
   Genes: DBI
   Evidence: PMID 20511713, 11859412, 16908521, 8001684

424. Fatty Acid Beta Oxidation Trans (C14:2->C12:2), Mitochondrial
   CoA + FAD + H2O + NAD+ + Trans5,8Tetradecadienoyl Coenzyme A => acetyl-CoA + FADH2 + H+ + NADH + Trans3,6Dodecadienoyl Coenzyme A  (mitochondria)
   Genes: ACADVL and HADHA and HADHB
   Evidence: PMID 20195903, 20490924, 17143551

425. Isomerization Trans (C12:2), Mitochondrial
   Trans3,6Dodecadienoyl Coenzyme A => Trans2,6Dodecadienoyl Coenzyme A  (mitochondria)
   Genes: ECI1
   Evidence: PMID 15351645

426. Fatty Acid Beta Oxidation Trans (C12:2->C10:1), Mitochondrial
   CoA + H2O + NAD+ + Trans2,6Dodecadienoyl Coenzyme A => acetyl-CoA + H+ + NADH + Trans4Decenoyl Coenzyme A  (mitochondria)
   Genes: ECHS1 and HADH and ACAA2
   Evidence: PMID 20195903, 20490924, 17143551

427. Fatty Acid Beta Oxidation Trans (C10:1->C10:2), Mitochondrial
   FAD + Trans4Decenoyl Coenzyme A => FADH2 + Cis2Trans4Decadienoyl Coenzyme A  (mitochondria)
   Genes: ACADM
   Evidence: PMID 15337167

428. Fatty Acid Beta Oxidation Trans (C10:2->C10:1), Mitochondrial
   H+ + NADPH + Cis2Trans4Decadienoyl Coenzyme A => NADP+ + trans-3-decenoyl-CoA  (mitochondria)
   Genes: DECR1
   Evidence: PMID 7818482

429. Hydrolysis of Trans7, 10-Hexadecadienoylcoa to 7Z, 10Z-Hexadecadienoic Acid, EC 3.1.2.2
   H2O + Trans7,10-Hexadecadienoyl Coenzyme A => CoA + H+ + 7Z,10Z-Hexadecadienoic Acid  (mitochondria)
   Genes: ACOT7 or ACOT8 or ACOT13 or ACOT2
   Evidence: PMID 11755680 Closed in the default model.

430. Transport of Glutaryl Coenzyme A from Mitochondria into Cytosol
   glutaryl-CoA [mitochondria] <=> glutaryl-CoA [cytosol]
   Genes: DBI
   Evidence: PMID 20511713, 11859412, 16908521, 8001684

431. Transport of Isovaleryl Coenzyme A from Mitochondria into Cytosol
   isovaleryl-CoA [mitochondria] => isovaleryl-CoA [cytosol]
   Genes: DBI
   Evidence: PMID 20511713, 11859412, 16908521, 8001684
   MetaNetX MNXR100894

432. Uptake of Vaccenic Acid
   ATP [cytosol] + cis-vaccenic acid [extracellular] + CoA [cytosol] => AMP [cytosol] + PPi [cytosol] + 11-Octadecenoyl Coenzyme A [cytosol]
   Genes: SLC27A5 or SLC27A6 or SLC27A1 or SLC27A2 or SLC27A3 or SLC27A4
   Evidence: PMID 16868315, 17901542, 16357361, 17495600
   MetaNetX MNXR102151 Closed in the default model.

433. Transport of 3-Hydroxy-Octadecenoyl Carnitine into Extra Cellular Space
   3-Hydroxy-Octadecenoyl Carnitine [cytosol] => 3-Hydroxy-Octadecenoyl Carnitine [extracellular]
   Evidence: PMID 19720082 Closed in the default model.

434. Activation of Succinate
   ATP + CoA + succinate => AMP + PPi + succinyl-CoA  (cytosol)
   Evidence: PMID 16103133

435. Transport of Myristoyl Carnitine into Extra Cellular Space
   tetradecenoylcarnitine(5) [cytosol] => tetradecenoylcarnitine(5) [extracellular]
   Evidence: PMID 19720082
   MetaNetX MNXR104751 Closed in the default model.

436. Transport of Tetradecenoyl Carnitine into Extra Cellular Space
   Tetradecenoyl Carnitine [cytosol] => Tetradecenoyl Carnitine [extracellular]
   Evidence: PMID 19720082 Closed in the default model.

437. Acylcoa Hydrolase, Cis, Cis-11, 14-Eicosadienoyl Coenzyme A, EC 3.1.2.2
   (11Z,14Z)-eicosadienoyl-CoA + H2O => CoA + H+ + Cis,Cis-11,14-Eicosadienoic Acid  (cytosol)

438. Acylcoa Hydrolase, Cytosolic, EC 3.1.2.2
   H2O + hexanoyl-CoA => CoA + H+ + Hexanoate (N-C6:0)  (cytosol)
   MetaNetX MNXR99139 Closed in the default model.

439. Hydrolysis of Tetradecadienoyl Coenzyme A to Cis-5, 8-Tetradecadienoic Acid, EC 3.1.2.2
   H2O + Tetradecadienoyl Coenzyme A => CoA + H+ + Cia-5,8, Tetradecadienoic Acid  (cytosol) Closed in the default model.

440. Hydrolysis of Fatty Acyl Coenzyme A (14:1)
   H2O + Tetradecenoyl Coenzyme A (N-C14:1) => (9E)-tetradecenoic acid + CoA + H+  (cytosol)
   Genes: ACOT1

441. Formation of Hexanoic Acid
   H2O + hexanoyl-CoA => CoA + H+ + hexanoic acid  (cytosol)
   Evidence: PMID 8371066 Closed in the default model.

442. Formation of 5-Hydroxy-Hexanoate
   H+ + hexanoic acid + NADPH + O2 => H2O + NADP+ + 5-Hydroxyhexanoic Acid  (cytosol)
   Evidence: PMID 8371066 Closed in the default model.

443. Formation of 7-Hydroxy-Octanoate
   H+ + NADPH + O2 + octanoic acid => H2O + NADP+ + 7-Hydroxy-Octanoate  (cytosol)
   Evidence: PMID 8799296, 2094705 Closed in the default model.

444. Formation of Ethylmalonyl Coa
   butyryl-CoA + CO2 => H+ + Ethylmalonyl Coenzyme A  (cytosol)
   Evidence: PMID 500826, 8283379, 22133302, 8725270 Closed in the default model.

445. Formation of Ethylmalonic Acid
   H2O + Ethylmalonyl Coenzyme A => CoA + H+ + Ethylmalonic Acid  (cytosol)
   Evidence: PMID 500826, 8283379, 22133302, 8725270 Closed in the default model.

446. Formation of Methyl-Succinyl Coa, EC 1.1.1.27
   Ethylmalonyl Coenzyme A => Methyl-Succinyl Coenzyme A  (cytosol)
   Evidence: PMID 8799296, 2094705 Closed in the default model.

447. Formation of Methyl-Succinate
   H2O + Methyl-Succinyl Coenzyme A => CoA + H+ + Methyl-Succinate  (cytosol)
   Evidence: PMID 8799296, 2094705 Closed in the default model.

448. Dehydrogenation of Heptadecanoyl Coa, EC 1.3.8.8
   FAD + heptadecanoyl-CoA => FADH2 + Trans-Delta-2-Heptadecanoyl Coenzyme A  (mitochondria)
   Genes: ACADL Closed in the default model.

449. Hydrolysis of Heptadecenoyl Coa, EC 3.1.2.2
   H2O + Trans-Delta-2-Heptadecanoyl Coenzyme A => CoA + H+ + Trans-Delta-2-Heptadecanoic Acid  (mitochondria)
   Genes: ACOT7 or ACOT8 or ACOT13 or ACOT2
   Evidence: PMID 11755680 Closed in the default model.

450. Hydrolysis of Trans, Cis, Cis-2, 11, 14-Eicosatrienoyl Coenzyme A to Trans, Cis, Cis-2, 11, 14-Eicosatrienoic Acid, EC 3.1.2.2
   H2O + trans,cis,cis-2,11,14-eicosatrienoyl-CoA => CoA + H+ + Trans,Cis,Cis-2,11,14-Eicosatrienoic Acid  (cytosol)
   Genes: ACOT7 or ACOT13 or ACOT11 or ACOT1
   Evidence: PMID 11755680 Closed in the default model.

451. Electron Transfer Flavoprotein
   FADH2 + Electron Transfer Flavoprotein Oxidized => FAD + Electron Transfer Flavoprotein Reduced  (mitochondria)
   Genes: ETFB and ETFA
   Evidence: PMID 3170610, 7601336
   MetaNetX MNXR97965

452. Electron Transfer Flavoprotein-Ubiquinone Oxidoreductase, EC 1.5.5.1
   ubiquinone + Electron Transfer Flavoprotein Reduced => ubiquinol + Electron Transfer Flavoprotein Oxidized  (mitochondria)
   Genes: ETFDH
   Evidence: PMID 10444348, 12049629
   MetaNetX MNXR97966

453. Peroxisomal Acyl Coenzyme A Thioesterase
   H2O + phytanoyl-CoA => CoA + H+ + Phytanate  (peroxisome)
   Genes: ACOT2
   Evidence: PMID 10944470
   MetaNetX MNXR103328

454. Fatty Acid Activation (C16Br), Peroxisomal
   ATP + CoA + Phytanate => AMP + phytanoyl-CoA + PPi  (peroxisome)
   Genes: SLC27A2
   Evidence: PMID 11591435
   MetaNetX MNXR99186

Boundary reactions, extracellular, both ways: Cis,Cis-11,14-Eicosadienoic Acid.